Nucleotide metabolism - Duffyella gerundensis
KEGG pathway ege01232
Organism: Duffyella gerundensis (Prokaryotes > Bacteria > Enterobacteria > Duffyella)
The steps and any description are KEGG's general ones. This genome's genes are matched to them by orthology.
Class: Pathway map

Deoxyribonucleotide biosynthesis, ADP/GDP/CDP/UDP => dATP/dGTP/dCTP/dUTP (module M00053, complete in this genome)
1) ADP => dADP. dADP + Thioredoxin disulfide + H2O <=> Thioredoxin + ADP (R02017, EC 1.17.4.1). Catalysed by ribonucleoside-diphosphate reductase alpha chain: nrdA (EM595_2488), nrdE (EM595_2748); ribonucleoside-diphosphate reductase beta chain: nrdB (EM595_2489), nrdF (EM595_2749).
2) dADP <=> dATP. ATP + dADP <=> ADP + dATP (R01137, EC 2.7.4.6). Catalysed by nucleoside-diphosphate kinase: ndk (EM595_2678).
3) New starting compound: GDP => dGDP. dGDP + Thioredoxin disulfide + H2O <=> GDP + Thioredoxin (R02019, EC 1.17.4.1). Catalysed by ribonucleoside-diphosphate reductase alpha chain: nrdA, nrdE; ribonucleoside-diphosphate reductase beta chain: nrdB, nrdF.
4) dGDP <=> dGTP. ATP + dGDP <=> ADP + dGTP (R01857, EC 2.7.4.6). Catalysed by nucleoside-diphosphate kinase: ndk.
5) New starting compound: CDP => dCDP. dCDP + Thioredoxin disulfide + H2O <=> Thioredoxin + CDP (R02024, EC 1.17.4.1). Catalysed by ribonucleoside-diphosphate reductase alpha chain: nrdA, nrdE; ribonucleoside-diphosphate reductase beta chain: nrdB, nrdF.
6) dCDP <=> dCTP. ATP + dCDP <=> ADP + dCTP (R02326, EC 2.7.4.6). Catalysed by nucleoside-diphosphate kinase: ndk.
7) New starting compound: UDP <=> dUDP. dUDP + Thioredoxin disulfide + H2O <=> Thioredoxin + UDP (R02018, EC 1.17.4.1). Catalysed by ribonucleoside-diphosphate reductase alpha chain: nrdA, nrdE; ribonucleoside-diphosphate reductase beta chain: nrdB, nrdF.
8) dUDP <=> dUTP. ATP + dUDP <=> ADP + dUTP (R02331, EC 2.7.4.6). Catalysed by nucleoside-diphosphate kinase: ndk.

Pyrimidine deoxyribonucleotide biosynthesis, UDP => dTTP (module M00938, complete in this genome)
1) UDP <=> dUDP. Reaction R02018 (nrdA, nrdE, nrdB, nrdF), as in step 7 of module M00053.
2) dUDP <=> dUTP. Reaction R02331 (ndk), as in step 8 of module M00053.
3) dUTP => dUMP. dUTP + H2O <=> dUMP + Diphosphate (R02100, EC 3.6.1.23). Catalysed by dUTP diphosphatase: dut (EM595_0061).
4) dUMP => dTMP. dUMP + 5,10-Methylenetetrahydrofolate <=> Dihydrofolate + dTMP (R02101, EC 2.1.1.45). Catalysed by thymidylate synthase: thyA (EM595_2857).
5) dTMP => dTDP. ATP + dTMP <=> ADP + dTDP (R02094, EC 2.7.4.9). Catalysed by dTMP kinase: tmk (EM595_1449).
6) dTDP <=> dTTP. ATP + dTDP <=> ADP + dTTP (R02093, EC 2.7.4.6). Catalysed by nucleoside-diphosphate kinase: ndk.

Guanine ribonucleotide biosynthesis, IMP => GDP,GTP (module M00050, complete in this genome)
1) IMP => Xanthosine 5'-phosphate. IMP + NAD+ + H2O <=> Xanthosine 5'-phosphate + NADH + H+ (R01130, EC 1.1.1.205). Catalysed by IMP dehydrogenase: guaB (EM595_2665).
2) Xanthosine 5'-phosphate => GMP. ATP + Xanthosine 5'-phosphate + Ammonia <=> AMP + Diphosphate + GMP (R01230, EC 6.3.5.2). Catalysed by GMP synthase (glutamine-hydrolysing): EM595_1526, guaA (EM595_2664), yfeJ (EM595_p0309). Alternatively: ATP + Xanthosine 5'-phosphate + L-Glutamine + H2O <=> AMP + Diphosphate + GMP + L-Glutamate (R01231, EC 6.3.5.2). Catalysed by GMP synthase (glutamine-hydrolysing): EM595_1526, guaA, yfeJ.
3) GMP <=> GDP. ATP + GMP <=> ADP + GDP (R00332, EC 2.7.4.8). Catalysed by guanylate kinase: gmk (EM595_0045).
4) GDP <=> GTP. ATP + GDP <=> ADP + GTP (R00330, EC 2.7.4.6). Catalysed by nucleoside-diphosphate kinase: ndk.

Pyrimidine ribonucleotide biosynthesis, UMP => UDP/UTP,CDP/CTP (module M00052, complete in this genome)
1) UMP <=> UDP. ATP + UMP <=> ADP + UDP (R00158, EC 2.7.4.22). Catalysed by uridylate kinase: pyrH (EM595_0805).
2) UDP <=> UTP. ATP + UDP <=> ADP + UTP (R00156, EC 2.7.4.6). Catalysed by nucleoside-diphosphate kinase: ndk.
3) UTP => CTP. ATP + UTP + Ammonia <=> ADP + Orthophosphate + CTP (R00571, EC 6.3.4.2). Catalysed by CTP synthase: pyrG (EM595_2819). Alternatively: ATP + UTP + L-Glutamine + H2O <=> ADP + Orthophosphate + CTP + L-Glutamate (R00573, EC 6.3.4.2). Catalysed by CTP synthase: pyrG.
4) CTP <=> CDP. ATP + CDP <=> ADP + CTP (R00570, EC 2.7.4.6). Catalysed by nucleoside-diphosphate kinase: ndk.

Adenine ribonucleotide degradation, AMP => Urate (module M00958, complete in this genome)
1) AMP => IMP. Reaction R00181. No gene is listed for this step.
2) IMP => Inosine. IMP + H2O <=> Inosine + Orthophosphate (R01126, EC 3.1.3.5, 3.1.3.-). Catalysed by 5'-nucleotidase: nagD (EM595_1085); 5'/3'-nucleotidase: surE (EM595_2802); 5'-nucleotidase / UDP-sugar diphosphatase: ushA (EM595_1019); GMP/IMP 5'-nucleotidase: yrfG (EM595_0317).
3) From the substrate of step 1: AMP => Adenosine. AMP + H2O <=> Adenosine + Orthophosphate (R00183, EC 3.1.3.5). Catalysed by 5'-nucleotidase: nagD; 5'/3'-nucleotidase: surE; 5'-nucleotidase / UDP-sugar diphosphatase: ushA.
4) Adenosine => Inosine. Adenosine + H2O <=> Inosine + Ammonia (R01560, EC 3.5.4.4). Catalysed by adenosine deaminase: add (EM595_1737); purine-nucleoside/S-methyl-5'-thioadenosine phosphorylase / adenosine deaminase: yfiH (EM595_2767), EM595_3015.
5) Inosine <=> Hypoxanthine. Inosine + Orthophosphate <=> Hypoxanthine + alpha-D-Ribose 1-phosphate (R01863, EC 2.4.2.1). Catalysed by purine-nucleoside phosphorylase: deoD (EM595_0638); purine-nucleoside/S-methyl-5'-thioadenosine phosphorylase / adenosine deaminase: yfiH, EM595_3015; purine/pyrimidine-nucleoside phosphorylase: EM595_0926.
6) Hypoxanthine => Xanthine. Hypoxanthine + NAD+ + H2O <=> Xanthine + NADH + H+ (R01768, EC 1.17.1.4). Catalysed by xanthine dehydrogenase YagR molybdenum-binding subunit: EM595_2965; xanthine dehydrogenase YagS FAD-binding subunit: EM595_2964; xanthine dehydrogenase small subunit: EM595_1758; xanthine dehydrogenase large subunit: xdhB (EM595_1759); xanthine dehydrogenase YagT iron-sulfur-binding subunit: yagT (EM595_2963).
7) Xanthine => Urate. Xanthine + NAD+ + H2O <=> Urate + NADH + H+ (R02103, EC 1.17.1.4). Catalysed by xanthine dehydrogenase YagR molybdenum-binding subunit: EM595_2965; xanthine dehydrogenase YagS FAD-binding subunit: EM595_2964; xanthine dehydrogenase small subunit: EM595_1758; xanthine dehydrogenase large subunit: xdhB; xanthine dehydrogenase YagT iron-sulfur-binding subunit: yagT.

Adenine ribonucleotide biosynthesis, IMP => ADP,ATP (module M00049, complete in this genome)
1) IMP => N6-(1,2-Dicarboxyethyl)-AMP. GTP + IMP + L-Aspartate <=> GDP + Orthophosphate + N6-(1,2-Dicarboxyethyl)-AMP (R01135, EC 6.3.4.4). Catalysed by adenylosuccinate synthase: purA (EM595_3094).
2) N6-(1,2-Dicarboxyethyl)-AMP => AMP. N6-(1,2-Dicarboxyethyl)-AMP <=> Fumarate + AMP (R01083, EC 4.3.2.2). Catalysed by adenylosuccinate lyase: purB (EM595_1481).
3) AMP <=> ADP. ATP + AMP <=> 2 ADP (R00127, EC 2.7.4.3). Catalysed by adenylate kinase: adk (EM595_1015).
4) ADP <=> ATP. ATP + NDP <=> ADP + Nucleoside triphosphate (R00331, EC 2.7.4.6). Catalysed by nucleoside-diphosphate kinase: ndk.

Guanine ribonucleotide degradation, GMP => Urate (module M00959, complete in this genome)
1) GMP => Guanosine. GMP + H2O <=> Guanosine + Orthophosphate (R01227, EC 3.1.3.5, 3.1.3.-). Catalysed by 5'-nucleotidase: nagD; 5'/3'-nucleotidase: surE; 5'-nucleotidase / UDP-sugar diphosphatase: ushA; GMP/IMP 5'-nucleotidase: yrfG.
2) Guanosine <=> Guanine. Guanosine + Orthophosphate <=> Guanine + alpha-D-Ribose 1-phosphate (R02147, EC 2.4.2.1). Catalysed by purine-nucleoside phosphorylase: deoD; purine-nucleoside/S-methyl-5'-thioadenosine phosphorylase / adenosine deaminase: yfiH, EM595_3015; purine/pyrimidine-nucleoside phosphorylase: EM595_0926.
3) Guanine => Xanthine. Guanine + H2O <=> Xanthine + Ammonia (R01676, EC 3.5.4.3). Catalysed by guanine deaminase: guaD (EM595_1757).
4) Xanthine => Urate. Reaction R02103 (EM595_2965, EM595_2964, EM595_1758, xdhB, yagT), as in step 7 of module M00958.

Further reactions
- AMP => Adenine. AMP + H2O <=> Adenine + D-Ribose 5-phosphate (R00182, EC 3.2.2.4). Catalysed by AMP nucleosidase: amn (EM595_2278); pyrimidine/purine-5'-nucleotide nucleosidase: ygdH (EM595_2836).
- Adenine <=> AMP. AMP + Diphosphate <=> Adenine + 5-Phospho-alpha-D-ribose 1-diphosphate (R00190, EC 2.4.2.7). Catalysed by adenine phosphoribosyltransferase: apt (EM595_1006).
- Hypoxanthine => IMP. IMP + Diphosphate <=> Hypoxanthine + 5-Phospho-alpha-D-ribose 1-diphosphate (R01132, EC 2.4.2.8). Catalysed by hypoxanthine phosphoribosyltransferase: hpt (EM595_0773).
- GMP => IMP. IMP + Ammonia + NADP+ <=> GMP + NADPH + H+ (R01134, EC 1.7.1.7). Catalysed by GMP reductase: guaC (EM595_0739).
- dGTP => Deoxyguanosine. dGTP + H2O <=> Deoxyguanosine + Triphosphate (R01856, EC 3.1.5.1). Catalysed by dGTPase: dgt (EM595_0796).
- dGMP => Deoxyguanosine. dGMP + H2O <=> Deoxyguanosine + Orthophosphate (R01968, EC 3.1.3.5, 3.1.3.89). Catalysed by 5'-nucleotidase: nagD; 5'/3'-nucleotidase: surE; 5'-deoxynucleotidase: EM595_2512; 5'-nucleotidase / UDP-sugar diphosphatase: ushA.
- Deoxyguanosine <=> Guanine. Deoxyguanosine + Orthophosphate <=> Guanine + 2-Deoxy-D-ribose 1-phosphate (R01969, EC 2.4.2.1). Catalysed by purine-nucleoside phosphorylase: deoD.
- Guanine => GMP. GMP + Diphosphate <=> Guanine + 5-Phospho-alpha-D-ribose 1-diphosphate (R01229, EC 2.4.2.22, 2.4.2.8). Catalysed by hypoxanthine phosphoribosyltransferase: hpt; xanthine phosphoribosyltransferase: gpt (EM595_0882).
- dGMP <=> dGDP. ATP + dGMP <=> ADP + dGDP (R02090, EC 2.7.4.8). Catalysed by guanylate kinase: gmk.
- CMP => Cytosine. CMP + H2O <=> Cytosine + D-Ribose 5-phosphate (R00510, EC 3.2.2.10). Catalysed by pyrimidine/purine-5'-nucleotide nucleosidase: ygdH.
- Cytosine => Uracil. Cytosine + H2O <=> Uracil + Ammonia (R00974, EC 3.5.4.1). Catalysed by cytosine/creatinine deaminase: codA (EM595_0334).
- Uracil => UMP. UMP + Diphosphate <=> Uracil + 5-Phospho-alpha-D-ribose 1-diphosphate (R00966, EC 2.4.2.9). Catalysed by uracil phosphoribosyltransferase: upp (EM595_2652).
- UMP => Uridine. UMP + H2O <=> Uridine + Orthophosphate (R00963, EC 3.1.3.5, 3.1.3.-). Catalysed by 5'-nucleotidase: nagD; 5'/3'-nucleotidase: surE; pyrimidine 5'-nucleotidase: yjjG (EM595_0628); 5'-nucleotidase / UDP-sugar diphosphatase: ushA.
- Uridine => UMP. ATP + Uridine <=> ADP + UMP (R00964, EC 2.7.1.48). Catalysed by uridine kinase: udk (EM595_2396).
- UMP => Uracil. UMP + H2O <=> Uracil + D-Ribose 5-phosphate (R12955, EC 3.2.2.10). Catalysed by pyrimidine/purine-5'-nucleotide nucleosidase: ygdH.
- Uridine => UMP. GTP + Uridine <=> GDP + UMP (R00968, EC 2.7.1.48). Catalysed by uridine kinase: udk.
- Uridine <=> Uracil. Uridine + Orthophosphate <=> Uracil + alpha-D-Ribose 1-phosphate (R01876, EC 2.4.2.2, 2.4.2.3). Catalysed by uridine phosphorylase: udp (EM595_3297); purine/pyrimidine-nucleoside phosphorylase: EM595_0926.
- CMP => Cytidine. CMP + H2O <=> Cytidine + Orthophosphate (R00511, EC 3.1.3.5, 3.1.3.-). Catalysed by 5'-nucleotidase: nagD; 5'/3'-nucleotidase: surE; pyrimidine 5'-nucleotidase: yjjG; 5'-nucleotidase / UDP-sugar diphosphatase: ushA.
- Cytidine => CMP. ATP + Cytidine <=> ADP + CMP (R00513, EC 2.7.1.48). Catalysed by uridine kinase: udk.
- CMP <=> CDP. ATP + CMP <=> ADP + CDP (R00512, EC 2.7.4.25). Catalysed by CMP/dCMP kinase: cmk (EM595_1288).
- Cytidine => CMP. GTP + Cytidine <=> GDP + CMP (R00517, EC 2.7.1.48). Catalysed by uridine kinase: udk.
- Cytidine => Uridine. Cytidine + H2O <=> Uridine + Ammonia (R01878, EC 3.5.4.5). Catalysed by cytidine deaminase: cdd (EM595_2425).
- Cytidine <=> Cytosine. Cytidine + Orthophosphate <=> Cytosine + alpha-D-Ribose 1-phosphate (R02296, EC 2.4.2.2). Catalysed by purine/pyrimidine-nucleoside phosphorylase: EM595_0926.
- dUMP => dUDP. ATP + dUMP <=> ADP + dUDP (R02098, EC 2.7.4.9). Catalysed by dTMP kinase: tmk.
- dUMP => Deoxyuridine. dUMP + H2O <=> Deoxyuridine + Orthophosphate (R02102, EC 3.1.3.5, 3.1.3.89, 3.1.3.-). Catalysed by 5'-nucleotidase: nagD; 5'/3'-nucleotidase: surE; 5'-deoxynucleotidase: EM595_2512; pyrimidine 5'-nucleotidase: yjjG; 5'-nucleotidase / UDP-sugar diphosphatase: ushA.
- Deoxyuridine => dUMP. ATP + Deoxyuridine <=> ADP + dUMP (R02099, EC 2.7.1.21). Catalysed by thymidine kinase: tdk (EM595_1986).
- dCMP => Deoxycytidine. dCMP + H2O <=> Deoxycytidine + Orthophosphate (R01664, EC 3.1.3.5, 3.1.3.89, 3.1.3.-). Catalysed by 5'-nucleotidase: nagD; 5'/3'-nucleotidase: surE; 5'-deoxynucleotidase: EM595_2512; pyrimidine 5'-nucleotidase: yjjG; 5'-nucleotidase / UDP-sugar diphosphatase: ushA.
- dCMP <=> dCDP. ATP + dCMP <=> ADP + dCDP (R01665, EC 2.7.4.25). Catalysed by CMP/dCMP kinase: cmk.
- Deoxycytidine => Deoxyuridine. Deoxycytidine + H2O <=> Deoxyuridine + Ammonia (R02485, EC 3.5.4.5). Catalysed by cytidine deaminase: cdd.
- dCTP => dUTP. dCTP + H2O <=> dUTP + Ammonia (R02325, EC 3.5.4.13). Catalysed by dCTP deaminase: dcd (EM595_2395).
- dTMP => Thymidine. dTMP + H2O <=> Thymidine + Orthophosphate (R01569, EC 3.1.3.5, 3.1.3.89, 3.1.3.-). Catalysed by 5'-nucleotidase: nagD; 5'/3'-nucleotidase: surE; 5'-deoxynucleotidase: EM595_2512; pyrimidine 5'-nucleotidase: yjjG; 5'-nucleotidase / UDP-sugar diphosphatase: ushA.
- Thymidine => dTMP. ATP + Thymidine <=> ADP + dTMP (R01567, EC 2.7.1.21). Catalysed by thymidine kinase: tdk.
- dTMP => Thymine. dTMP + H2O <=> Thymine + 2-Deoxy-D-ribose 1-phosphate (R12956, EC 3.2.2.10). Catalysed by pyrimidine/purine-5'-nucleotide nucleosidase: ygdH.
- Thymidine <=> Thymine. Thymidine + Orthophosphate <=> Thymine + 2-Deoxy-D-ribose 1-phosphate (R01570, EC 2.4.2.2, 2.4.2.4). Catalysed by thymidine phosphorylase: deoA (EM595_0636); purine/pyrimidine-nucleoside phosphorylase: EM595_0926.
- dTTP => dTMP. dTTP + H2O <=> dTMP + Diphosphate (R11323, EC 3.6.1.9, 3.6.1.-). Catalysed by nucleoside triphosphate diphosphatase: mazG (EM595_2820); nucleoside triphosphate pyrophosphatase: yceF1 (EM595_0429).
- Inosine <=> IMP. ATP + Inosine <=> ADP + IMP (R01131, EC 2.7.1.73). Catalysed by inosine kinase: gsk (EM595_1017).
- Adenosine <=> Adenine. Adenosine + Orthophosphate <=> Adenine + alpha-D-Ribose 1-phosphate (R01561, EC 2.4.2.1). Catalysed by purine-nucleoside phosphorylase: deoD; purine-nucleoside/S-methyl-5'-thioadenosine phosphorylase / adenosine deaminase: yfiH, EM595_3015; purine/pyrimidine-nucleoside phosphorylase: EM595_0926.
- Xanthine => Xanthosine 5'-phosphate. Xanthosine 5'-phosphate + Diphosphate <=> Xanthine + 5-Phospho-alpha-D-ribose 1-diphosphate (R02142, EC 2.4.2.22, 2.4.2.8). Catalysed by hypoxanthine phosphoribosyltransferase: hpt; xanthine phosphoribosyltransferase: gpt.
- Xanthosine 5'-phosphate => Xanthosine. Xanthosine 5'-phosphate + H2O <=> Xanthosine + Orthophosphate (R02719, EC 3.1.3.5). Catalysed by 5'-nucleotidase: nagD; 5'/3'-nucleotidase: surE; 5'-nucleotidase / UDP-sugar diphosphatase: ushA.
- Xanthosine <=> Xanthine. Xanthosine + Orthophosphate <=> Xanthine + alpha-D-Ribose 1-phosphate (R02297, EC 2.4.2.1). Catalysed by purine-nucleoside phosphorylase: deoD; purine/pyrimidine-nucleoside phosphorylase: EM595_0926.
- ATP => AMP. ATP + H2O <=> AMP + Diphosphate (R00087, EC 3.6.1.9). Catalysed by nucleoside triphosphate diphosphatase: mazG.
- ATP => dATP. ATP + Formate <=> dATP + CO2 + H2O (R11634, EC 1.1.98.6). Catalysed by ribonucleoside-triphosphate reductase (formate): nrdD (EM595_3007).
- GTP => GMP. GTP + H2O <=> GMP + Diphosphate (R00426, EC 3.6.1.9). Catalysed by nucleoside triphosphate diphosphatase: mazG.
- GTP => dGTP. GTP + Formate <=> dGTP + CO2 + H2O (R11633, EC 1.1.98.6). Catalysed by ribonucleoside-triphosphate reductase (formate): nrdD.
- UTP => UMP. UTP + H2O <=> UMP + Diphosphate (R00662, EC 3.6.1.9, 3.6.1.-). Catalysed by nucleoside triphosphate diphosphatase: mazG; nucleoside triphosphate pyrophosphatase: yceF1; UTP pyrophosphatase: ygjP (EM595_3027).
- UTP => dUTP. UTP + Formate <=> dUTP + CO2 + H2O (R11635, EC 1.1.98.6). Catalysed by ribonucleoside-triphosphate reductase (formate): nrdD.
- CTP => CMP. CTP + H2O <=> CMP + Diphosphate (R00515, EC 3.6.1.9, 3.6.1.-). Catalysed by nucleoside triphosphate diphosphatase: mazG; nucleoside triphosphate pyrophosphatase: yceF1.
- CTP => dCTP. CTP + Formate <=> dCTP + CO2 + H2O (R11636, EC 1.1.98.6). Catalysed by ribonucleoside-triphosphate reductase (formate): nrdD.
- Guanosine <=> GMP. ATP + Guanosine <=> ADP + GMP (R01228, EC 2.7.1.73). Catalysed by inosine kinase: gsk.
- XTP => Xanthosine 5'-phosphate. XTP + H2O <=> Xanthosine 5'-phosphate + Diphosphate (R02720, EC 3.6.1.66). Catalysed by XTP/dITP diphosphohydrolase: EM595_1764, rdgB (EM595_2927).
- dIDP <=> dITP. ATP + dIDP <=> ADP + dITP (R03530, EC 2.7.4.6). Catalysed by nucleoside-diphosphate kinase: ndk.
- dITP => 2'-Deoxyinosine 5'-phosphate. dITP + H2O <=> 2'-Deoxyinosine 5'-phosphate + Diphosphate (R03531, EC 3.6.1.66). Catalysed by XTP/dITP diphosphohydrolase: EM595_1764, rdgB.
- 2'-Deoxyinosine 5'-phosphate => Deoxyinosine. 2'-Deoxyinosine 5'-phosphate + H2O <=> Deoxyinosine + Orthophosphate (R12958, EC 3.1.3.5, 3.1.3.89). Catalysed by 5'-nucleotidase: nagD; 5'/3'-nucleotidase: surE; 5'-deoxynucleotidase: EM595_2512; 5'-nucleotidase / UDP-sugar diphosphatase: ushA.
- Deoxyinosine <=> Hypoxanthine. Deoxyinosine + Orthophosphate <=> Hypoxanthine + 2-Deoxy-D-ribose 1-phosphate (R02748, EC 2.4.2.1). Catalysed by purine-nucleoside phosphorylase: deoD.
- XTP => XDP. XTP + H2O <=> XDP + Orthophosphate (R12589, EC 3.6.1.73). Catalysed by inosine/xanthosine triphosphatase: EM595_0660.
- ITP => IDP. ITP + H2O <=> IDP + Orthophosphate (R00719, EC 3.6.1.73). Catalysed by inosine/xanthosine triphosphatase: EM595_0660.
- IDP <=> ITP. ATP + IDP <=> ADP + ITP (R00722, EC 2.7.4.6). Catalysed by nucleoside-diphosphate kinase: ndk.
- dAMP <=> dADP. ATP + dAMP <=> ADP + dADP (R01547, EC 2.7.4.3). Catalysed by adenylate kinase: adk.
- dAMP => Deoxyadenosine. dAMP + H2O <=> Deoxyadenosine + Orthophosphate (R02088, EC 3.1.3.5, 3.1.3.89). Catalysed by 5'-nucleotidase: nagD; 5'/3'-nucleotidase: surE; 5'-deoxynucleotidase: EM595_2512; 5'-nucleotidase / UDP-sugar diphosphatase: ushA.
- Deoxyadenosine => Deoxyinosine. Deoxyadenosine + H2O <=> Deoxyinosine + Ammonia (R02556, EC 3.5.4.4). Catalysed by adenosine deaminase: add.
- Deoxyadenosine <=> Adenine. Deoxyadenosine + Orthophosphate <=> Adenine + 2-Deoxy-D-ribose 1-phosphate (R02557, EC 2.4.2.1). Catalysed by purine-nucleoside phosphorylase: deoD.

Modules complete in this genome
- Adenine ribonucleotide biosynthesis, IMP => ADP,ATP (M00049)
- Guanine ribonucleotide biosynthesis, IMP => GDP,GTP (M00050)
- Pyrimidine ribonucleotide biosynthesis, UMP => UDP/UTP,CDP/CTP (M00052)
- Deoxyribonucleotide biosynthesis, ADP/GDP/CDP/UDP => dATP/dGTP/dCTP/dUTP (M00053)
- Pyrimidine deoxyribonucleotide biosynthesis, UDP => dTTP (M00938)
- Guanine ribonucleotide degradation, GMP => Urate (M00959)
- Adenine ribonucleotide degradation, AMP => Urate (M00958)
